One subsystem of bin_141 (David-Lee86/min-com-choc), a genome-scale metabolic model of an organism or community that the file does not name: 9 reactions and 4 genes.

1. 5-Formyltetrahydrofolate cyclo-ligase (ADP-forming)
   a (6S)-5-formyltetrahydrofolate + ATP -> a 5,10-methenyltetrahydrofolate + ADP + phosphate  (cytosol)
   Genes: bin_141_contig4_72484_73038_-

2. 5,10-Methenyltetrahydrofolate 5-hydrolase(decyclizing)
   a 5,10-methenyltetrahydrofolate + H2O <-> an N10-formyltetrahydrofolate + H+  (cytosol)
   Genes: bin_141_contig4_37898_38812_-

3. 5,10-methylenetetrahydrofolate:NADP+ oxidoreductase
   a 5,10-methylenetetrahydrofolate + NADP+ <-> a 5,10-methenyltetrahydrofolate + NADPH  (cytosol)
   Genes: bin_141_contig4_37898_38812_-

4. RXN-22438
   a 5,10-methylenetetrahydrofolate + NADH + H+ -> a 5-methyltetrahydrofolate + NAD+  (cytosol)

5. 5-Methyltetrahydrofolate:L-homocysteine S-methyltransferase
   L-homocysteine + a 5-methyltetrahydrofolate -> L-methionine + a tetrahydrofolate  (cytosol)

6. 5,10-Methylenetetrahydrofolate:glycine hydroxymethyltransferase
   L-serine + a tetrahydrofolate <-> glycine + a 5,10-methylenetetrahydrofolate + H2O  (cytosol)
   Genes: (bin_141_contig3_340499_341497_-) or (bin_141_contig3_340206_340502_-)

7. glycine synthase
   glycine + a tetrahydrofolate + NAD+ -> a 5,10-methylenetetrahydrofolate + ammonium + CO2 + NADH  (cytosol)

8. 5,10-Methylenetetrahydrofolate:dUMP C-methyltransferase
   a 5,10-methylenetetrahydrofolate + dUMP -> dTMP + a 7,8-dihydrofolate  (cytosol)

9. 5,6,7,8-Tetrahydrofolate:NADP+ oxidoreductase
   a 7,8-dihydrofolate + NADPH + H+ -> a tetrahydrofolate + NADP+  (cytosol)

Genes: bin_141_contig3_340499_341497_-, bin_141_contig3_340206_340502_-, bin_141_contig4_72484_73038_-, bin_141_contig4_37898_38812_-

Subsystem: N10-formyl-tetrahydrofolate biosynthesis